Pathway: Methane metabolism - Alteromonas sp. CI.11.F.A3
KEGG pathway altf00680
Organism: Alteromonas sp. CI.11.F.A3 (Prokaryotes > Bacteria > other Gammaproteobacteria > Alteromonas)
Projected from a reference pathway through KEGG orthologs, so not all of it need apply to this organism.
Only part of this genome's gene assignments is listed here.
Class: Metabolism > Energy metabolism

## Reactions
  Acetate <=> Acetyl-CoA. ATP + Acetate + CoA <=> AMP + Diphosphate + Acetyl-CoA (R00235, EC 6.2.1.1). Catalysed by acetyl-CoA synthetase: acs (R1T43_03525).
  (2S)-Lactyl-2-diphospho-5'-guanosine + 7,8-Didemethyl-8-hydroxy-5-deazariboflavin => Coenzyme F420-0. 7,8-Didemethyl-8-hydroxy-5-deazariboflavin + (2S)-Lactyl-2-diphospho-5'-guanosine <=> Coenzyme F420-0 + GMP (R09398, EC 2.7.8.28). Catalysed by LPPG:FO 2-phospho-L-lactate transferase: cofD (R1T43_19965).
  2-Phospho-D-glycerate <=> 3-Phospho-D-glycerate (R01518, EC 5.4.2.11). Catalysed by 2,3-bisphosphoglycerate-dependent phosphoglycerate mutase: gpmA (R1T43_18935).
  Enolpyruvoyl-2-diphospho-5'-guanosine + 7,8-Didemethyl-8-hydroxy-5-deazariboflavin => Dehydro coenzyme F420-0. Enolpyruvoyl-2-diphospho-5'-guanosine + 7,8-Didemethyl-8-hydroxy-5-deazariboflavin <=> GMP + Dehydro coenzyme F420-0 (R12648, EC 2.7.8.28). Catalysed by LPPG:FO 2-phospho-L-lactate transferase: cofD.
  S-(Hydroxymethyl)glutathione => S-Formylglutathione. S-(Hydroxymethyl)glutathione + NAD+ <=> S-Formylglutathione + NADH + H+ (R06983, EC 1.1.1.284). Catalysed by S-(hydroxymethyl)glutathione dehydrogenase / alcohol dehydrogenase: R1T43_05200.
